One subsystem of Generated by homology with MetaCyc database (JunGeng/Microbiota-D3), a genome-scale metabolic model of Parasutterella excrementihominis YIT 11859: 6 reactions and 6 genes.

1. glutamate racemase, EC 5.1.1.3
   L-glutamate <-> D-glutamate  (system)
   Genes: WP_008810724.1

2. UDP-N-acetylmuramoylalanine--D-glutamate ligase;UDP-N-acetylmuramoyl-L-alaninemdashD-glutamate ligase, EC 6.3.2.9
   ATP + UDP-N-acetyl-alpha-D-muramoyl-L-alanine + D-glutamate -> ADP + H+ + phosphate + UDP-N-acetyl-alpha-D-muramoyl-L-alanyl-D-glutamate  (system)
   Genes: murD

3. D-alanine-D-alanine ligase;D-alaninemdashD-alanine ligase;D-alanine--D-alanine ligase;D-alanine:D-alanine ligase, EC 6.3.2.4
   ATP + 2 D-alanine -> ADP + D-alanyl-D-alanine + H+ + phosphate  (system)
   Genes: HMPREF9439_RS10760

4. UDP-N-acetylglucosamine 1-carboxyvinyltransferase;UDP-N-acetylglucosamine enolpyruvyl transferase, EC 2.5.1.7
   phosphoenolpyruvate + UDP-N-acetyl-alpha-D-glucosamine -> phosphate + UDP-N-acetyl-alpha-D-glucosamine-enolpyruvate  (system)
   Genes: murA

5. UDP-N-acetylenolpyruvylglucosamine reductase;UDP-N-acetylenolpyruvoylglucosamine reductase, EC 1.3.1.98
   NADPH + H+ + UDP-N-acetyl-alpha-D-glucosamine-enolpyruvate -> NADP+ + UDP-N-acetyl-alpha-D-muramate  (system)
   Genes: murB

6. UDP-N-acetylmuramatemdashL-alanine ligase;UDP-N-acetylmuramate--L-alanine ligase;UDP-N-acetylmuramoyl--L-alanine ligase, EC 6.3.2.8
   ATP + L-alanine + UDP-N-acetyl-alpha-D-muramate -> ADP + UDP-N-acetyl-alpha-D-muramoyl-L-alanine + H+ + phosphate  (system)
   Genes: murC

Subsystem: UDP-N-acetylmuramoyl-pentapeptide biosynthesis II (lysine-containing)